D-Amino acid metabolism - Nocardioides sp. L-11A
KEGG pathway nocd00470
Organism: Nocardioides sp. L-11A (Prokaryotes > Bacteria > Actinomycetota > Nocardioides)
Projected from a reference pathway through KEGG orthologs, so not all of it need apply to this organism.
Class: Metabolism > Metabolism of other amino acids

Reactions:
- D-Arginine => D-Ornithine. D-Arginine + H2O <=> D-Ornithine + Urea (R02458, EC 3.5.3.10). Catalysed by guanidinobutyrase / D-arginase: speB (QJ852_15665).
- L-Arginine <=> D-Arginine (R00567, EC 5.1.1.10). Catalysed by amino-acid racemase: QJ852_21820.
- L-Alanine <=> D-Alanine (R00401, EC 5.1.1.1). Catalysed by alanine racemase: alr (QJ852_20765), alr (QJ852_26370).
- D-Alanine => D-Alanyl-D-alanine. ATP + 2 D-Alanine <=> ADP + Orthophosphate + D-Alanyl-D-alanine (R01150, EC 6.3.2.4). Catalysed by D-alanine-D-alanine ligase: QJ852_09470, QJ852_26365.
- L-Glutamine <=> D-Glutamine (R00579, EC 5.1.1.10). Catalysed by amino-acid racemase: QJ852_21820.
- D-Glutamine => D-Glutamate. D-Glutamine + H2O <=> D-Glutamate + Ammonia (R01579, EC 3.5.1.2). Catalysed by glutaminase: glsA (QJ852_26510); phosphoribosylformylglycinamidine synthase subunit PurQ / glutaminase: purQ (QJ852_04055).
- D-Glutamate => UDP-N-acetylmuramoyl-L-alanyl-D-glutamate. ATP + UDP-N-acetylmuramoyl-L-alanine + D-Glutamate <=> ADP + Orthophosphate + UDP-N-acetylmuramoyl-L-alanyl-D-glutamate (R02783, EC 6.3.2.9). Catalysed by UDP-N-acetylmuramoylalanine--D-glutamate ligase: murD (QJ852_16035).
- N-Acetyl-D-glutamate <=> N-Acetyl-L-glutamate (R13097, EC 5.1.1.25). Catalysed by L-Ala-D/L-Glu epimerase / N-acetyl-D-glutamate racemase: QJ852_21285.
- L-Glutamate <=> D-Glutamate (R00260, EC 5.1.1.3). Catalysed by glutamate racemase: murI (QJ852_19770).
- L-Serine <=> D-Serine (R00589, EC 5.1.1.10). Catalysed by amino-acid racemase: QJ852_21820.
- L-Ornithine <=> D-Ornithine (R00672, EC 5.1.1.10). Catalysed by amino-acid racemase: QJ852_21820.
- D-Phenylalanine => Phenylpyruvate. D-Phenylalanine + H2O + Quinone <=> Phenylpyruvate + Ammonia + Hydroquinone (R01374, EC 1.4.5.1). Catalysed by D-amino-acid dehydrogenase: QJ852_24965, QJ852_25300.
- L-Cysteine <=> D-Cysteine (R00903, EC 5.1.1.10). Catalysed by amino-acid racemase: QJ852_21820.
- LL-2,6-Diaminoheptanedioate <=> meso-2,6-Diaminoheptanedioate (R02735, EC 5.1.1.7). Catalysed by diaminopimelate epimerase: dapF (QJ852_05680).
- meso-2,6-Diaminoheptanedioate => L-Lysine. meso-2,6-Diaminoheptanedioate <=> L-Lysine + CO2 (R00451, EC 4.1.1.20). Catalysed by diaminopimelate decarboxylase: lysA (QJ852_17215).
- L-Lysine <=> D-Lysine (R00460, EC 5.1.1.10). Catalysed by amino-acid racemase: QJ852_21820.
